KBase model GCF_000016645.1: Transport, Inner Membrane
Organism: Flavobacterium johnsoniae UW101
18 reactions and 14 genes.
The model file names no subsystems; reactions are grouped by the subsystem or pathway that their identifiers have in BiGG, VMH, KEGG or MetaCyc, so a group may be only a fragment of its pathway.

reaction | equation | compartment | EC | gene rule | PMID
rxn05667_c0: Urea transport via facilitate diffusion | Urea [extracellular space] ⇌ Urea [cytosol] | several | - | FJOH_RS24935 | -
rxn10147_c0: Cob(1)alamin transport via ABC system | H2O [cytosol] + ATP [cytosol] + Cbl [extracellular space] → ADP [cytosol] + Phosphate [cytosol] + H+ [cytosol] + Cbl [cytosol] | several | 3.6.3.33 | FJOH_RS00485 and FJOH_RS00480 and FJOH_RS24895 | -
rxn05571_c0: D-gluconate transport via proton symport, reversible | H+ [extracellular space] + GLCN [extracellular space] ⇌ H+ [cytosol] + GLCN [cytosol] | several | - | FJOH_RS03500 | -
rxn05680_c0: Xanthosine transport via proton symport | H+ [extracellular space] + Xanthosine [extracellular space] ⇌ H+ [cytosol] + Xanthosine [cytosol] | several | - | FJOH_RS14315 | -
rxn05219_c0: nonpolar-amino-acid-transporting ATPase | H2O [cytosol] + ATP [cytosol] + L-Methionine [extracellular space] → ADP [cytosol] + Phosphate [cytosol] + L-Methionine [cytosol] + H+ [cytosol] | several | 3.6.3.22 | metQ [FJOH_RS20615] and FJOH_RS20620 | -
rxn10154_c0: succinate transport via proton symport (2 H) | Succinate [extracellular space] + 2 H+ [extracellular space] ⇌ Succinate [cytosol] + 2 H+ [cytosol] | several | - | FJOH_RS23365 | -
rxn05183_c0: D-methionine transport via ABC system | H2O [cytosol] + ATP [cytosol] + D-Methionine [extracellular space] → ADP [cytosol] + Phosphate [cytosol] + H+ [cytosol] + D-Methionine [cytosol] | several | 7.4.2.j | metQ [FJOH_RS20615] and FJOH_RS20620 | -
rxn05574_c0: D-glucuronate transport via proton symport, reversible | H+ [extracellular space] + Glucuronate [extracellular space] ⇌ H+ [cytosol] + Glucuronate [cytosol] | several | 2.A.1.14.- | FJOH_RS22055 | -
rxn05608_c0: ATP phosphohydrolase (disaccharide-importing) | H2O [cytosol] + ATP [cytosol] + Amylotriose [extracellular space] → ADP [cytosol] + Phosphate [cytosol] + H+ [cytosol] + Amylotriose [cytosol] | several | 3.6.3.18 | FJOH_RS21325 | -
rxn05673_c0: D-galacturonate transport via proton symport, reversible | H+ [extracellular space] + D-Galacturonate [extracellular space] ⇌ H+ [cytosol] + D-Galacturonate [cytosol] | several | 2.A.1.14.- | FJOH_RS22055 | -
rxn10152_c0: Fumarate transport via proton symport (2 H) | 2 H+ [extracellular space] + Fumarate [extracellular space] ⇌ 2 H+ [cytosol] + Fumarate [cytosol] | several | - | FJOH_RS23365 | -
rxn05170_c0: Maltose-ABC transport | H2O [cytosol] + ATP [cytosol] + Maltose [extracellular space] → ADP [cytosol] + Phosphate [cytosol] + H+ [cytosol] + Maltose [cytosol] | several | 3.6.3.18, 3.6.3.19, 3.A.1.1.- | FJOH_RS21325 | -
rxn10153_c0: Malate transport via proton symport (2 H) | 2 H+ [extracellular space] + L-Malate [extracellular space] ⇌ 2 H+ [cytosol] + L-Malate [cytosol] | several | - | FJOH_RS23365 | -
rxn05618_c0: manganese transport in via proton symport | Mn2+ [extracellular space] + H+ [extracellular space] → Mn2+ [cytosol] + H+ [cytosol] | several | 2.A.55.-.- | FJOH_RS04870 and FJOH_RS15800 | -
rxn10174_c0: maltohexaose transport via ABC system | H2O [cytosol] + ATP [cytosol] + Maltohexaose [extracellular space] → ADP [cytosol] + Phosphate [cytosol] + H+ [cytosol] + Maltohexaose [cytosol] | several | - | FJOH_RS21325 | -
rxn10151_c0: Aspartate transport via proton symport (2 H) | L-Aspartate [extracellular space] + 2 H+ [extracellular space] ⇌ L-Aspartate [cytosol] + 2 H+ [cytosol] | several | - | FJOH_RS23365 | -
rxn05646_c0: L-rhamnose transport via proton symport | H+ [extracellular space] + L-Rhamnose [extracellular space] ⇌ H+ [cytosol] + L-Rhamnose [cytosol] | several | - | rhaT [FJOH_RS21780] | -
rxn05226_c0: D-glucose transport via PEP:Pyr PTS | D-Glucose [extracellular space] + Phosphoenolpyruvate [cytosol] → Pyruvate [cytosol] + D-glucose-6-phosphate [cytosol] | several | - | - | -